A KEGG organism pathway
Organism: Wolbachia endosymbiont of Ostrinia furnacalis (Prokaryotes > Bacteria > Alphaproteobacteria > Wolbachia)
The steps and any description are KEGG's general ones. This genome's genes are matched to them by orthology.

Reaction sequence 1
(1) Acetyl-[acyl-carrier protein] + Malonyl-[acyl-carrier protein] => Acetoacetyl-[acp]. Acetyl-[acyl-carrier protein] + Malonyl-[acyl-carrier protein] <=> Acetoacetyl-[acp] + CO2 + Acyl-carrier protein (R04355, EC 2.3.1.179). Catalysed by 3-oxoacyl-[acyl-carrier-protein] synthase II: fabF (M1L25_001095).
(2) Acetoacetyl-[acp] => (3R)-3-Hydroxybutanoyl-[acyl-carrier protein]. (3R)-3-Hydroxybutanoyl-[acyl-carrier protein] + NADP+ <=> Acetoacetyl-[acp] + NADPH + H+ (R04533, EC 1.1.1.100). Catalysed by 3-oxoacyl-[acyl-carrier protein] reductase: fabG (M1L25_000370).
(3) (3R)-3-Hydroxybutanoyl-[acyl-carrier protein] => But-2-enoyl-[acyl-carrier protein]. (3R)-3-Hydroxybutanoyl-[acyl-carrier protein] <=> But-2-enoyl-[acyl-carrier protein] + H2O (R04428, EC 4.2.1.59). Catalysed by 3-hydroxyacyl-[acyl-carrier-protein] dehydratase: fabZ (M1L25_000134).
(4) But-2-enoyl-[acyl-carrier protein] => Butyryl-[acp]. Butyryl-[acp] + NAD+ <=> But-2-enoyl-[acyl-carrier protein] + NADH + H+ (R04429, EC 1.3.1.9). Catalysed by enoyl-[acyl-carrier protein] reductase I: M1L25_000520; enoyl-[acyl-carrier protein] reductase II: M1L25_000921. Alternatively: Butyryl-[acp] + NADP+ <=> But-2-enoyl-[acyl-carrier protein] + NADPH + H+ (R04430, EC 1.3.1.10). Catalysed by enoyl-[acyl-carrier protein] reductase I: M1L25_000520.
(5) Butyryl-[acp] + Malonyl-[acyl-carrier protein] => 3-Oxohexanoyl-[acp]. Butyryl-[acp] + Malonyl-[acyl-carrier protein] <=> 3-Oxohexanoyl-[acp] + CO2 + Acyl-carrier protein (R04952, EC 2.3.1.179). Catalysed by 3-oxoacyl-[acyl-carrier-protein] synthase II: fabF.
(6) 3-Oxohexanoyl-[acp] => (3R)-3-Hydroxyhexanoyl-[acyl-carrier protein]. (3R)-3-Hydroxyhexanoyl-[acyl-carrier protein] + NADP+ <=> 3-Oxohexanoyl-[acp] + NADPH + H+ (R04953, EC 1.1.1.100). Catalysed by 3-oxoacyl-[acyl-carrier protein] reductase: fabG.
(7) (3R)-3-Hydroxyhexanoyl-[acyl-carrier protein] => trans-Hex-2-enoyl-[acp]. (3R)-3-Hydroxyhexanoyl-[acyl-carrier protein] <=> trans-Hex-2-enoyl-[acp] + H2O (R04954, EC 4.2.1.59). Catalysed by 3-hydroxyacyl-[acyl-carrier-protein] dehydratase: fabZ.
(8) trans-Hex-2-enoyl-[acp] => Hexanoyl-[acp]. Hexanoyl-[acp] + NAD+ <=> trans-Hex-2-enoyl-[acp] + NADH + H+ (R04955, EC 1.3.1.9). Catalysed by enoyl-[acyl-carrier protein] reductase I: M1L25_000520; enoyl-[acyl-carrier protein] reductase II: M1L25_000921. Alternatively: Hexanoyl-[acp] + NADP+ <=> trans-Hex-2-enoyl-[acp] + NADPH + H+ (R04956, EC 1.3.1.10). Catalysed by enoyl-[acyl-carrier protein] reductase I: M1L25_000520.
(9) Hexanoyl-[acp] + Malonyl-[acyl-carrier protein] => 3-Oxooctanoyl-[acp]. Hexanoyl-[acp] + Malonyl-[acyl-carrier protein] <=> 3-Oxooctanoyl-[acp] + CO2 + Acyl-carrier protein (R04957, EC 2.3.1.179). Catalysed by 3-oxoacyl-[acyl-carrier-protein] synthase II: fabF.
(10) 3-Oxooctanoyl-[acp] => (3R)-3-Hydroxyoctanoyl-[acyl-carrier protein]. (3R)-3-Hydroxyoctanoyl-[acyl-carrier protein] + NADP+ <=> 3-Oxooctanoyl-[acp] + NADPH + H+ (R04536, EC 1.1.1.100). Catalysed by 3-oxoacyl-[acyl-carrier protein] reductase: fabG.
(11) (3R)-3-Hydroxyoctanoyl-[acyl-carrier protein] => trans-Oct-2-enoyl-[acp]. (3R)-3-Hydroxyoctanoyl-[acyl-carrier protein] <=> trans-Oct-2-enoyl-[acp] + H2O (R04537, EC 4.2.1.59). Catalysed by 3-hydroxyacyl-[acyl-carrier-protein] dehydratase: fabZ.
(12) trans-Oct-2-enoyl-[acp] => Octanoyl-[acp]. Octanoyl-[acp] + NAD+ <=> trans-Oct-2-enoyl-[acp] + NADH + H+ (R04958, EC 1.3.1.9). Catalysed by enoyl-[acyl-carrier protein] reductase I: M1L25_000520; enoyl-[acyl-carrier protein] reductase II: M1L25_000921. Alternatively: Octanoyl-[acp] + NADP+ <=> trans-Oct-2-enoyl-[acp] + NADPH + H+ (R04959, EC 1.3.1.10). Catalysed by enoyl-[acyl-carrier protein] reductase I: M1L25_000520.
(13) Octanoyl-[acp] + Malonyl-[acyl-carrier protein] => 3-Oxodecanoyl-[acp]. Octanoyl-[acp] + Malonyl-[acyl-carrier protein] <=> 3-Oxodecanoyl-[acp] + CO2 + Acyl-carrier protein (R04960, EC 2.3.1.179). Catalysed by 3-oxoacyl-[acyl-carrier-protein] synthase II: fabF.
(14) 3-Oxodecanoyl-[acp] => (3R)-3-Hydroxydecanoyl-[acyl-carrier protein]. (3R)-3-Hydroxydecanoyl-[acyl-carrier protein] + NADP+ <=> 3-Oxodecanoyl-[acp] + NADPH (R04534, EC 1.1.1.100). Catalysed by 3-oxoacyl-[acyl-carrier protein] reductase: fabG.
(15) (3R)-3-Hydroxydecanoyl-[acyl-carrier protein] => trans-Dec-2-enoyl-[acp]. (3R)-3-Hydroxydecanoyl-[acyl-carrier protein] <=> trans-Dec-2-enoyl-[acp] + H2O (R04535, EC 4.2.1.59). Catalysed by 3-hydroxyacyl-[acyl-carrier-protein] dehydratase: fabZ.
(16) trans-Dec-2-enoyl-[acp] => Decanoyl-[acp]. Decanoyl-[acp] + NAD+ <=> trans-Dec-2-enoyl-[acp] + NADH + H+ (R04961, EC 1.3.1.9). Catalysed by enoyl-[acyl-carrier protein] reductase I: M1L25_000520; enoyl-[acyl-carrier protein] reductase II: M1L25_000921. Alternatively: Decanoyl-[acp] + NADP+ <=> trans-Dec-2-enoyl-[acp] + NADPH + H+ (R04962, EC 1.3.1.10). Catalysed by enoyl-[acyl-carrier protein] reductase I: M1L25_000520.
(17) Decanoyl-[acp] + Malonyl-[acyl-carrier protein] => 3-Oxododecanoyl-[acp]. Decanoyl-[acp] + Malonyl-[acyl-carrier protein] <=> 3-Oxododecanoyl-[acp] + CO2 + Acyl-carrier protein (R04963, EC 2.3.1.179). Catalysed by 3-oxoacyl-[acyl-carrier-protein] synthase II: fabF.
(18) 3-Oxododecanoyl-[acp] => (3R)-3-Hydroxydodecanoyl-[acyl-carrier protein]. (3R)-3-Hydroxydodecanoyl-[acyl-carrier protein] + NADP+ <=> 3-Oxododecanoyl-[acp] + NADPH + H+ (R04964, EC 1.1.1.100). Catalysed by 3-oxoacyl-[acyl-carrier protein] reductase: fabG.
(19) (3R)-3-Hydroxydodecanoyl-[acyl-carrier protein] => trans-Dodec-2-enoyl-[acp]. (3R)-3-Hydroxydodecanoyl-[acyl-carrier protein] <=> trans-Dodec-2-enoyl-[acp] + H2O (R04965, EC 4.2.1.59). Catalysed by 3-hydroxyacyl-[acyl-carrier-protein] dehydratase: fabZ.
(20) trans-Dodec-2-enoyl-[acp] => Dodecanoyl-[acyl-carrier protein]. Dodecanoyl-[acyl-carrier protein] + NAD+ <=> trans-Dodec-2-enoyl-[acp] + NADH + H+ (R04724, EC 1.3.1.9). Catalysed by enoyl-[acyl-carrier protein] reductase I: M1L25_000520; enoyl-[acyl-carrier protein] reductase II: M1L25_000921. Alternatively: Dodecanoyl-[acyl-carrier protein] + NADP+ <=> trans-Dodec-2-enoyl-[acp] + NADPH + H+ (R04725, EC 1.3.1.10). Catalysed by enoyl-[acyl-carrier protein] reductase I: M1L25_000520.
(21) Dodecanoyl-[acyl-carrier protein] + Malonyl-[acyl-carrier protein] => 3-Oxotetradecanoyl-[acp]. Dodecanoyl-[acyl-carrier protein] + Malonyl-[acyl-carrier protein] <=> 3-Oxotetradecanoyl-[acp] + CO2 + Acyl-carrier protein (R04726, EC 2.3.1.179). Catalysed by 3-oxoacyl-[acyl-carrier-protein] synthase II: fabF.
(22) 3-Oxotetradecanoyl-[acp] => (3R)-3-Hydroxytetradecanoyl-[acyl-carrier protein]. (3R)-3-Hydroxytetradecanoyl-[acyl-carrier protein] + NADP+ <=> 3-Oxotetradecanoyl-[acp] + NADPH + H+ (R04566, EC 1.1.1.100). Catalysed by 3-oxoacyl-[acyl-carrier protein] reductase: fabG.
(23) (3R)-3-Hydroxytetradecanoyl-[acyl-carrier protein] => trans-Tetradec-2-enoyl-[acp]. (3R)-3-Hydroxytetradecanoyl-[acyl-carrier protein] <=> trans-Tetradec-2-enoyl-[acp] + H2O (R04568, EC 4.2.1.59). Catalysed by 3-hydroxyacyl-[acyl-carrier-protein] dehydratase: fabZ.
(24) trans-Tetradec-2-enoyl-[acp] => Tetradecanoyl-[acp]. Tetradecanoyl-[acp] + NAD+ <=> trans-Tetradec-2-enoyl-[acp] + NADH + H+ (R04966, EC 1.3.1.9). Catalysed by enoyl-[acyl-carrier protein] reductase I: M1L25_000520; enoyl-[acyl-carrier protein] reductase II: M1L25_000921. Alternatively: Tetradecanoyl-[acp] + NADP+ <=> trans-Tetradec-2-enoyl-[acp] + NADPH + H+ (R04967, EC 1.3.1.10). Catalysed by enoyl-[acyl-carrier protein] reductase I: M1L25_000520.
(25) Tetradecanoyl-[acp] + Malonyl-[acyl-carrier protein] => 3-Oxohexadecanoyl-[acp]. Tetradecanoyl-[acp] + Malonyl-[acyl-carrier protein] <=> 3-Oxohexadecanoyl-[acp] + CO2 + Acyl-carrier protein (R04968, EC 2.3.1.179). Catalysed by 3-oxoacyl-[acyl-carrier-protein] synthase II: fabF.
(26) 3-Oxohexadecanoyl-[acp] => (3R)-3-Hydroxypalmitoyl-[acyl-carrier protein]. (3R)-3-Hydroxypalmitoyl-[acyl-carrier protein] + NADP+ <=> 3-Oxohexadecanoyl-[acp] + NADPH + H+ (R04543, EC 1.1.1.100). Catalysed by 3-oxoacyl-[acyl-carrier protein] reductase: fabG.
(27) (3R)-3-Hydroxypalmitoyl-[acyl-carrier protein] => trans-Hexadec-2-enoyl-[acp]. (3R)-3-Hydroxypalmitoyl-[acyl-carrier protein] <=> trans-Hexadec-2-enoyl-[acp] + H2O (R04544, EC 4.2.1.59). Catalysed by 3-hydroxyacyl-[acyl-carrier-protein] dehydratase: fabZ.
(28) trans-Hexadec-2-enoyl-[acp] => Hexadecanoyl-[acp]. Hexadecanoyl-[acp] + NAD+ <=> trans-Hexadec-2-enoyl-[acp] + NADH + H+ (R04969, EC 1.3.1.9). Catalysed by enoyl-[acyl-carrier protein] reductase I: M1L25_000520; enoyl-[acyl-carrier protein] reductase II: M1L25_000921. Alternatively: Hexadecanoyl-[acp] + NADP+ <=> trans-Hexadec-2-enoyl-[acp] + NADPH + H+ (R04970, EC 1.3.1.10). Catalysed by enoyl-[acyl-carrier protein] reductase I: M1L25_000520.

Reaction sequence 2 (genes listed for only part of it)
(1) Acetyl-CoA => Malonyl-CoA. Reaction R00742. No gene is listed for this step.
(2) Malonyl-CoA => Malonyl-[acyl-carrier protein]. Malonyl-CoA + Acyl-carrier protein <=> CoA + Malonyl-[acyl-carrier protein] (R01626, EC 2.3.1.39). Catalysed by [acyl-carrier-protein] S-malonyltransferase: fabD (M1L25_000968).
(3) From the substrate of step 1: Acetyl-CoA => Acetyl-[acyl-carrier protein]. Reaction R01624. No gene is listed for this step.
(4) Acetyl-[acyl-carrier protein] + Malonyl-[acyl-carrier protein] => Acetoacetyl-[acp]. Reaction R04355 (fabF), as in step 1 of reaction sequence 1.
  Alternative to steps 3-4: Acetyl-CoA + Malonyl-[acyl-carrier protein] => Acetoacetyl-[acp]. Acetyl-CoA + Malonyl-[acyl-carrier protein] <=> Acetoacetyl-[acp] + CoA + CO2 (R10707, EC 2.3.1.180). Catalysed by 3-oxoacyl-[acyl-carrier-protein] synthase III: M1L25_000125.

Further reactions
  Hexadecanoyl-[acp] => 3-Oxostearoyl-[acp]. Hexadecanoyl-[acp] + Malonyl-[acyl-carrier protein] <=> 3-Oxostearoyl-[acp] + Acyl-carrier protein + CO2 (R07762, EC 2.3.1.179). Catalysed by 3-oxoacyl-[acyl-carrier-protein] synthase II: fabF.
  3-Oxostearoyl-[acp] => (3R)-3-Hydroxyoctadecanoyl-[acyl-carrier protein]. 3-Oxostearoyl-[acp] + NADPH + H+ <=> (3R)-3-Hydroxyoctadecanoyl-[acyl-carrier protein] + NADP+ (R07763, EC 1.1.1.100). Catalysed by 3-oxoacyl-[acyl-carrier protein] reductase: fabG.
  (3R)-3-Hydroxyoctadecanoyl-[acyl-carrier protein] => (2E)-Octadecenoyl-[acp]. (3R)-3-Hydroxyoctadecanoyl-[acyl-carrier protein] <=> (2E)-Octadecenoyl-[acp] + H2O (R07764, EC 2.3.1.-, 4.2.1.-). Catalysed by 3-hydroxyacyl-[acyl-carrier-protein] dehydratase: fabZ.
  (2E)-Octadecenoyl-[acp] => Octadecanoyl-[acyl-carrier protein]. (2E)-Octadecenoyl-[acp] + NADH + H+ <=> Octadecanoyl-[acyl-carrier protein] + NAD+ (R07765, EC 1.3.1.9). Catalysed by enoyl-[acyl-carrier protein] reductase I: M1L25_000520; enoyl-[acyl-carrier protein] reductase II: M1L25_000921.

Name of this pathway: Fatty acid metabolism - Wolbachia endosymbiont of Ostrinia furnacalis
KEGG pathway wex01212
Class: Pathway map

Modules complete in this genome
  Fatty acid biosynthesis, elongation (M00083)
